Nucleotide sugar metabolism in Escherichia coli Envira 10 1
Subsystem of AGORA2 Escherichia coli Envira 10 1, a genome-scale metabolic model of Escherichia coli Envira 10 1, version 2.01. It holds 6 reactions and 12 genes.

1. GTP:alpha-D-glucose-1-phosphate guanylyltransferase
   D-Glucose 1-phosphate + GTP + proton => GDP-glucose + Diphosphate  (cytosol)
   Genes: WP_000011590.1 or ECENVIRA101_RS06985

2. CDP-3,6-dideoxy-D-glucose 2-epimerase
   CDP-3,6-dideoxy-D-glucose <=> CDP-3,6-dideoxy-D-mannose  (cytosol)
   Genes: WP_000866670.1 or ECENVIRA101_RS24720

3. ADP:glucose-1-phosphate adenylyltransferase
   ADP + D-Glucose 1-phosphate + proton <=> ADP alpha-D-glucoside(2-) + hydrogenphosphate  (cytosol)
   Genes: WP_001090345.1

4. Glucose-1-Phosphate Thymidylyltransferase, EC 2.7.7.24
   dTTP + D-Glucose 1-phosphate + proton => dTDP-glucose(2-) + Diphosphate  (cytosol)
   Genes: ECENVIRA101_RS04795 or ECENVIRA101_RS24735

5. DTDPglucose 4, 6-Dehydratase, EC 4.2.1.46
   dTDP-glucose(2-) => dTDP-4-dehydro-6-deoxy-alpha-D-glucose(2-) + Water  (cytosol)
   Genes: WP_001226604.1 or ECENVIRA101_RS14435 or ECENVIRA101_RS24730

6. ATP:D-ribose-5-phosphate 1-phosphotransferase
   ATP + alpha-D-Ribose 5-phosphate <=> ADP + proton + D-Ribose 1,5-bisphosphate  (cytosol)
   Genes: ECENVIRA101_RS08905 or WP_000068079.1

Genes: WP_000011590.1, ECENVIRA101_RS06985, WP_000866670.1, ECENVIRA101_RS24720, WP_001090345.1, ECENVIRA101_RS04795, ECENVIRA101_RS24735, ECENVIRA101_RS08905, WP_000068079.1, WP_001226604.1, ECENVIRA101_RS14435, ECENVIRA101_RS24730